NP_bin_6_pep (JianfengLiu1/Biohydrogen_GEMs_iMeta): Murein Recycling
Organism: an organism or community that the file does not name
16 reactions and 1 gene.
The model file names no subsystems; reactions are grouped by the subsystem or pathway that their identifiers have in BiGG, VMH, KEGG or MetaCyc, so a group may be only a fragment of its pathway.

1. Murein D,D-endopeptidase (murein5px4p) (periplasm) (MDDEP3pp)
   H2O + Two disacharide linked murein units, pentapeptide crosslinked tetrapeptide (A2pm->D-ala) (middle of chain) → Two linked disacharide pentapeptide and tetrapeptide murein units (uncrosslinked, middle of chain)  (periplasm)
   Genes: NP_bin_6_GM001124

2. Murein D,D-endopeptidase (murein4px4px4p) (periplasm) (MDDEP4pp)
   H2O + Three disacharide linked murein units (tetrapeptide crosslinked tetrapeptide (A2pm->D-ala) & tetrapeptide corsslinked tetrapeptide (A2pm->D-ala)) (middle of chain) → Three disacharide linked murein units (tetrapeptide crosslinked tetrapeptide (A2pm->D-ala), one uncrosslinked tetrapaptide) (middle of chain)  (periplasm)
   Genes: NP_bin_6_GM001124

3. Murein lytic transglycosylase (murein4px4p4p) (periplasm) (MLTGY4pp)
   Three disacharide linked murein units (tetrapeptide crosslinked tetrapeptide (A2pm->D-ala), one uncrosslinked tetrapaptide) (middle of chain) → N-Acetyl-D-glucosamine(anhydrous)N-Acetylmuramyl-tetrapeptide + Two disacharide linked murein units, tetrapeptide corsslinked tetrapeptide (A2pm->D-ala) (middle of chain)  (periplasm)

4. N-Acetyl-D-glucosamine(anhydrous)N-Acetylmuramyl-tetrapeptide amidase (periplasm) (AGM4PApp)
   N-Acetyl-D-glucosamine(anhydrous)N-Acetylmuramyl-tetrapeptide + H2O → L-alanine-D-glutamate-meso-2,6-diaminoheptanedioate-D-alanine + N-Acetyl-D-glucosamine(anhydrous)N-Acetylmuramic acid  (periplasm)

5. Tetrapeptide (LalaDgluMdapDala) transport via ABC system (periplasm) (4PEPTabcpp)
   L-alanine-D-glutamate-meso-2,6-diaminoheptanedioate-D-alanine [periplasm] + ATP [cytosol] + H2O [cytosol] → L-alanine-D-glutamate-meso-2,6-diaminoheptanedioate-D-alanine [cytosol] + ADP [cytosol] + H+ [cytosol] + Phosphate [cytosol]

6. Tetrapeptide L,D-carboxypeptidase (4PCP)
   L-alanine-D-glutamate-meso-2,6-diaminoheptanedioate-D-alanine + H2O → L-alanine-D-glutamate-meso-2,6-diaminoheptanedioate + D-Alanine  (cytosol)

7. L-alanyl-gamma-D-glutamyl-meso-diaminopimelate hydrolase (LADGMDH)
   L-alanine-D-glutamate-meso-2,6-diaminoheptanedioate + H2O → Meso-2,6-Diaminoheptanedioate + L-alanine-D-glutamate  (cytosol)

8. L-alanyl-gamma-glutamate epimerase (ALAGLUE), EC 5.1.1.20
   L-alanine-D-glutamate ⇌ L-alanine-L-glutamate  (cytosol)

9. L-alanyl-gamma-L-glutamate peptidase (LALGP), EC 3.4.13.18
   L-alanine-L-glutamate + H2O → L-Alanine + L-Glutamate  (cytosol)

10. GlcNAc-anhMurNAc tetrapeptide transport in via proton symport (periplasm) (AGM4Pt2pp)
   N-Acetyl-D-glucosamine(anhydrous)N-Acetylmuramyl-tetrapeptide [periplasm] + H+ [periplasm] → N-Acetyl-D-glucosamine(anhydrous)N-Acetylmuramyl-tetrapeptide [cytosol] + H+ [cytosol]

11. N-Acetyl-D-glucosamine(anhydrous)N-Acetylmuramyl-tetrapeptide amidase (AGM4PA)
   N-Acetyl-D-glucosamine(anhydrous)N-Acetylmuramyl-tetrapeptide + H2O → L-alanine-D-glutamate-meso-2,6-diaminoheptanedioate-D-alanine + N-Acetyl-D-glucosamine(anhydrous)N-Acetylmuramic acid  (cytosol)

12. N-Acetyl-D-glucosamine(anhydrous)N-Acetylmuramyl beta -1,4-N-acetylglucosaminidase (AGMH)
   N-Acetyl-D-glucosamine(anhydrous)N-Acetylmuramic acid + H2O → N-Acetyl-D-glucosamine + 1,6-anhydrous-N-Acetylmuramate  (cytosol)

13. N-acetylglucosamine kinase (ACGAMK), EC 2.7.1.59
   N-Acetyl-D-glucosamine + ATP → N-Acetyl-D-glucosamine 6-phosphate + ADP + H+  (cytosol)

14. 1,6-anhydrous-N-Acetylmuramate kinase (ANHMK)
   1,6-anhydrous-N-Acetylmuramate + ATP + H2O → N-acetylmuramate 6-phosphate + ADP + H+  (cytosol)

15. Murein D,D-endopeptidase (murein4px4p) (periplasm) (MDDEP1pp)
   H2O + Two disacharide linked murein units, tetrapeptide corsslinked tetrapeptide (A2pm->D-ala) (middle of chain) → Two linked disacharide tetrapeptide murein units (uncrosslinked, middle of chain)  (periplasm)
   Genes: NP_bin_6_GM001124

16. Murein lytic transglycosylase (murein4p4p) (periplasm) (MLTGY1pp)
   Two linked disacharide tetrapeptide murein units (uncrosslinked, middle of chain) → 2 N-Acetyl-D-glucosamine(anhydrous)N-Acetylmuramyl-tetrapeptide  (periplasm)